De Novo Triacylglycerol Biosynthesis TG(22:2(13Z,16Z)/22:4(7Z,10Z,13Z,16Z)/22:6(4Z,7Z,10Z,13Z,16Z,19Z)) (SMP0068330, PW069340)

Organism: Mus musculus
Category: Metabolic
Propagated by homology from PW026030

Summary:
A triglyceride (TG, triacylglycerol, TAG, or triacylglyceride) is an ester derived from glycerol and three fatty acids. Triglycerides are the main constituents of body fat in humans and other animals, as well as vegetable fat. They are also present in the blood to enable the bidirectional transference of adipose fat and blood glucose from the liver, and are a major component of human skin oils (Wikipedia). De novo biosynthesis of triglycerides is also known as the phosphatidic acid pathway, and it is mainly associated with the liver and adipose tissue. All membrane-localized enzymes are coloured dark green in the image. First, dihydroxyacetone phosphate (or glycerone phosphate) from glycolysis is used by the cytosolic enzyme glycerol-3-phosphate dehydrogenase [NAD(+)] to synthesize sn-glycerol 3-phosphate. Second, the mitochondrial outer membrane enzyme glycerol-3-phosphate acyltransferase esterifies an acyl-group to the sn-1 position of sn-glycerol 3-phosphate to form 1-acyl-sn-glycerol 3-phosphate (lysophosphatidic acid or LPA). The next three steps are localized to the endoplasmic reticulum membrane. The enzyme 1-acyl-sn-glycerol-3-phosphate acyltransferase converts LPA into phosphatidic acid (1,2-diacyl-sn-glycerol 3-phosphate) by esterifying an acyl-group to the sn-2 position of the glycerol backbone. Next, magnesium-dependent phosphatidate phosphatase catalyzes the conversion of phosphatidic acid into diacylglycerol. Last, the enzyme diacylglycerol O-acyltransferase synthesizes triacylglycerol from diacylglycerol and a fatty acyl-CoA.

Proteins:
Diacylglycerol O-acyltransferase 1 (Dgat1, Q9Z2A7); Glycerol-3-phosphate acyltransferase 1, mitochondrial (Gpam, Q61586); Phosphatidate phosphatase LPIN1 (Lpin1, Q91ZP3); 1-acyl-sn-glycerol-3-phosphate acyltransferase beta (Agpat2, Q8K3K7); Glycerol-3-phosphate dehydrogenase [NAD(+)], cytoplasmic (Gpd1, P13707)

Metabolites:
Adrenoyl-CoA; Coenzyme A; DG(22:2(13Z,16Z)/22:4(7Z,10Z,13Z,16Z)/0:0); Dihydroxyacetone phosphate; Docosadienoyl-CoA; Docosahexaenoyl-CoA; Glycerol 3-phosphate; Hydrogen Ion; LPA(22:2(13Z,16Z)/0:0); NAD; NADH; PA(22:2(13Z,16Z)/22:4(7Z,10Z,13Z,16Z)); Phosphate; TG(22:2(13Z,16Z)/22:4(7Z,10Z,13Z,16Z)/22:6(4Z,7Z,10Z,13Z,16Z,19Z)); Water

Reactions:
1. NADH + Dihydroxyacetone phosphate + Hydrogen Ion => NAD + Glycerol 3-phosphate; enzyme: Glycerol-3-phosphate dehydrogenase [NAD(+)], cytoplasmic (Gpd1)
2. Docosadienoyl-CoA + Glycerol 3-phosphate => Coenzyme A + LPA(22:2(13Z,16Z)/0:0); enzyme: Glycerol-3-phosphate acyltransferase 1, mitochondrial (Gpam)
3. Transport: LPA(22:2(13Z,16Z)/0:0) [Mitochondrial Outer Membrane] => LPA(22:2(13Z,16Z)/0:0) [Endoplasmic Reticulum Membrane]
4. LPA(22:2(13Z,16Z)/0:0) + Adrenoyl-CoA => Coenzyme A + PA(22:2(13Z,16Z)/22:4(7Z,10Z,13Z,16Z)); enzyme: 1-acyl-sn-glycerol-3-phosphate acyltransferase beta (Agpat2)
5. Water + PA(22:2(13Z,16Z)/22:4(7Z,10Z,13Z,16Z)) => DG(22:2(13Z,16Z)/22:4(7Z,10Z,13Z,16Z)/0:0) + Phosphate; enzyme: Phosphatidate phosphatase LPIN1 (Lpin1)
6. DG(22:2(13Z,16Z)/22:4(7Z,10Z,13Z,16Z)/0:0) + Docosahexaenoyl-CoA => TG(22:2(13Z,16Z)/22:4(7Z,10Z,13Z,16Z)/22:6(4Z,7Z,10Z,13Z,16Z,19Z)) + Coenzyme A; enzyme: Diacylglycerol O-acyltransferase 1 (Dgat1)

Linked pathways:
Glycolysis via Dihydroxyacetone phosphate

References:
PMID 8944226